# One carbon pool by folate - Proteus mirabilis HI4320
KEGG pathway pmr00670
Organism: Proteus mirabilis HI4320 (Prokaryotes > Bacteria > Enterobacteria > Proteus)
Projected from a reference pathway through KEGG orthologs, so not all of it need apply to this organism.
Class: Metabolism > Metabolism of cofactors and vitamins

[C1-unit interconversion, prokaryotes (module M00140, complete in this genome)]
1. Tetrahydrofolate <=> 5,10-Methylenetetrahydrofolate. 5,10-Methylenetetrahydrofolate + Glycine + H2O <=> Tetrahydrofolate + L-Serine (R00945, EC 2.1.2.1). Catalysed by glycine hydroxymethyltransferase: glyA (PMI1867).
2. 5,10-Methylenetetrahydrofolate <=> 5,10-Methenyltetrahydrofolate. 5,10-Methylenetetrahydrofolate + NADP+ <=> 5,10-Methenyltetrahydrofolate + NADPH (R01220, EC 1.5.1.5). Catalysed by methylenetetrahydrofolate dehydrogenase (NADP+) / methenyltetrahydrofolate cyclohydrolase: folD (PMI2155).
3. 5,10-Methenyltetrahydrofolate <=> 10-Formyltetrahydrofolate. 5,10-Methenyltetrahydrofolate + H2O <=> 10-Formyltetrahydrofolate + H+ (R01655, EC 3.5.4.9). Catalysed by methylenetetrahydrofolate dehydrogenase (NADP+) / methenyltetrahydrofolate cyclohydrolase: folD.
4. 10-Formyltetrahydrofolate <=> Tetrahydrofolate. Tetrahydrofolate + Formate + ATP <=> ADP + Orthophosphate + 10-Formyltetrahydrofolate (R00943, EC 6.3.4.3). Catalysed by formate--tetrahydrofolate ligase: fhs (PMI0670).

[Further reactions]
- 5-Methyltetrahydrofolate <=> Tetrahydrofolate. 5-Methyltetrahydrofolate + L-Homocysteine <=> Tetrahydrofolate + L-Methionine (R00946, EC 2.1.1.13). Catalysed by 5-methyltetrahydrofolate--homocysteine methyltransferase: metH (PMI2758).
- Tetrahydrofolate <=> 5,10-Methylenetetrahydrofolate. [Protein]-S8-aminomethyldihydrolipoyllysine + Tetrahydrofolate <=> Dihydrolipoylprotein + 5,10-Methylenetetrahydrofolate + Ammonia (R04125, EC 2.1.2.10). Catalysed by glycine cleavage system T protein (aminomethyltransferase): gcvT (PMI2021).
- 5,10-Methylenetetrahydrofolate <=> Dihydrofolate. dUMP + 5,10-Methylenetetrahydrofolate <=> Dihydrofolate + dTMP (R02101, EC 2.1.1.45). Catalysed by thymidylate synthase: thyA (PMI2318).
- Dihydrofolate <=> Tetrahydrofolate. Tetrahydrofolate + NAD+ <=> Dihydrofolate + NADH + H+ (R00936, EC 1.5.1.3). Catalysed by dihydrofolate reductase: folA (PMI2337).
- Dihydrofolate <=> Tetrahydrofolate. Tetrahydrofolate + NADP+ <=> Dihydrofolate + NADPH + H+ (R00939, EC 1.5.1.3). Catalysed by dihydrofolate reductase: folA.
- 5,10-Methylenetetrahydrofolate => 5-Methyltetrahydrofolate. 5-Methyltetrahydrofolate + NAD+ <=> 5,10-Methylenetetrahydrofolate + NADH + H+ (R07168, EC 1.5.1.54). Catalysed by methylenetetrahydrofolate reductase (NADH): metF (PMI2932).
- 5,10-Methenyltetrahydrofolate => Folinic acid. Folinic acid <=> 5,10-Methenyltetrahydrofolate + H2O (R02300, EC 2.1.2.10). Catalysed by glycine cleavage system T protein (aminomethyltransferase): gcvT.
- Folinic acid => 5,10-Methenyltetrahydrofolate. ATP + Folinic acid + H+ <=> ADP + Orthophosphate + 5,10-Methenyltetrahydrofolate (R02301, EC 6.3.3.2). Catalysed by 5-formyltetrahydrofolate cyclo-ligase: PMI2027.
- 5,10-Methenyltetrahydrofolate => Tetrahydrofolate. 5'-Phosphoribosylglycinamide + 5,10-Methenyltetrahydrofolate + H2O <=> 5'-Phosphoribosyl-N-formylglycinamide + Tetrahydrofolate (R04326, EC 2.1.2.2). Catalysed by phosphoribosylglycinamide formyltransferase 1: purN (PMI1576).
- 10-Formyltetrahydrofolate => Tetrahydrofolate. 10-Formyltetrahydrofolate + H2O <=> Formate + Tetrahydrofolate (R00944, EC 3.5.1.10). Catalysed by formyltetrahydrofolate deformylase: purU (PMI1493).
- 10-Formyltetrahydrofolate => Tetrahydrofolate. L-Methionyl-tRNA + 10-Formyltetrahydrofolate <=> Tetrahydrofolate + N-Formylmethionyl-tRNA (R03940, EC 2.1.2.9). Catalysed by methionyl-tRNA formyltransferase: fmt (PMI3287).
- 10-Formyltetrahydrofolate <=> Tetrahydrofolate. 10-Formyltetrahydrofolate + 5'-Phosphoribosylglycinamide <=> Tetrahydrofolate + 5'-Phosphoribosyl-N-formylglycinamide (R04325, EC 2.1.2.2). Catalysed by phosphoribosylglycinamide formyltransferase 1: purN.
- 10-Formyltetrahydrofolate <=> Tetrahydrofolate. 10-Formyltetrahydrofolate + 1-(5'-Phosphoribosyl)-5-amino-4-imidazolecarboxamide <=> Tetrahydrofolate + 1-(5'-Phosphoribosyl)-5-formamido-4-imidazolecarboxamide (R04560, EC 2.1.2.3). Catalysed by phosphoribosylaminoimidazolecarboxamide formyltransferase / IMP cyclohydrolase: purH (PMI2768).
- Folate => Tetrahydrofolate. Tetrahydrofolate + 2 NAD+ <=> Folate + 2 NADH + 2 H+ (R00937, EC 1.5.1.3). Catalysed by dihydrofolate reductase: folA.
- Folate => Tetrahydrofolate. Tetrahydrofolate + 2 NADP+ <=> Folate + 2 NADPH + 2 H+ (R00940, EC 1.5.1.3). Catalysed by dihydrofolate reductase: folA.
- Folate <=> Dihydrofolate. Dihydrofolate + NAD+ <=> Folate + NADH + H+ (R02235, EC 1.5.1.3). Catalysed by dihydrofolate reductase: folA.
- Folate <=> Dihydrofolate. Dihydrofolate + NADP+ <=> Folate + NADPH + H+ (R02236, EC 1.5.1.3). Catalysed by dihydrofolate reductase: folA.

[Modules complete in this genome]
- Tetrahydrofolate biosynthesis, GTP => THF (M00126)
- C1-unit interconversion, prokaryotes (M00140)
- Betaine biosynthesis, choline => betaine (M00555)
- Glycine cleavage system (M00621)
